Phenylalanine metabolism in Halobacillus halophilus (strain ATCC 35676 / DSM 2266 / JCM 20832 / NBRC 102448/ NCIMB 2269)
Subsystem of Path2Models BMID000000142604, a genome-scale metabolic model of Halobacillus halophilus (strain ATCC 35676 / DSM 2266 / JCM 20832 / NBRC 102448/ NCIMB 2269). It holds 11 reactions and 11 genes.
The model assigns no subsystems; reactions are grouped by the KEGG pathway of their KEGG reaction, so a group may be only a fragment of its pathway. Arrows are two-way because the pipeline did not curate directions.

1. L-Phenylalanine:2-oxoglutarate aminotransferase (MNXR32168_i), EC 2.6.1.1, 2.6.1.24, 2.6.1.42, 2.6.1.5, 2.6.1.57, 2.6.1.58, 2.6.1.60, 2.6.1.7, 2.6.1.9
   2-oxoglutarate + L-phenylalanine <=> keto-phenylpyruvate + L-glutamate  (intracellular)
   Genes: HBHAL_2370 or HBHAL_3276 or HBHAL_3251
   KEGG R00694

2. D-Phenylalanine:2-oxoglutarate aminotransferase (MNXR14849_i), EC 2.6.1.21
   2-oxoglutarate + D-phenylalanine zwitterion <=> keto-phenylpyruvate + D-glutamate  (intracellular)
   Genes: HBHAL_2144
   KEGG R01582

3. D-phenylalanine:acceptor oxidoreductase (deaminating) (MNXR59246_i), EC 1.4.99.1
   H2O + D-phenylalanine zwitterion + an oxidized electron acceptor <=> NH4(+) + keto-phenylpyruvate + AH2  (intracellular)
   Genes: HBHAL_1199
   KEGG R01374

4. 2-phenylacetamide amidohydrolase (MNXR706_i), EC 3.5.1.4
   H(+) + H2O + 2-phenylacetamide <=> H(+) + NH4(+) + phenylacetate  (intracellular)
   Genes: HBHAL_4870
   KEGG R02540

5. L-phenylalanine:NAD+ oxidoreductase (deaminating) (MNXR7121_i), EC 1.4.1.20, 1.4.1.9
   H2O + NAD(+) + L-phenylalanine <=> H(+) + NADH(2-) + NH4(+) + keto-phenylpyruvate  (intracellular)
   Genes: HBHAL_2370 or HBHAL_3251 or HBHAL_3276
   KEGG R00688

6. (S)-3-hydroxyacyl-CoA:NAD+ oxidoreductase (MNXR60328_i), EC 1.1.1.157, 1.1.1.35
   H(+) + NADH(2-) + 3-oxoadipyl-CoA(5-) <=> 3-hydroxyadipyl-CoA + NAD(+)  (intracellular)
   Genes: HBHAL_1801 or HBHAL_4278 or HBHAL_4641
   KEGG R06941

7. L-Phenylalanine:oxygen oxidoreductase (deaminating) (MNXR10200_i), EC 1.4.3.2
   H2O + dioxygen + L-phenylalanine <=> NH4(+) + keto-phenylpyruvate + hydrogen peroxide  (intracellular)
   Genes: HBHAL_2370 or HBHAL_3251 or HBHAL_3276
   KEGG R00689

8. L-phenylalanine:pyruvate aminotransferase (MNXR8072_i), EC 2.6.1.58
   pyruvate + L-phenylalanine <=> keto-phenylpyruvate + L-alanine zwitterion  (intracellular)
   Genes: HBHAL_2370 or HBHAL_3251 or HBHAL_3276
   KEGG R00692

9. L-Phenylalanine:oxygen 2-oxidoreductase (decarboxylating) (MNXR59176_i), EC 1.11.1.21, 1.11.1.7
   dioxygen + L-phenylalanine <=> CO(2) + 2-phenylacetamide  (intracellular)
   Genes: HBHAL_1670
   KEGG R00698

10. 2-(1,2-epoxy-1,2-dihydrophenyl)acetyl-CoA isomerase (MNXR19039_i), EC 5.3.3.18
   oxepin-CoA <=> 2-(1,2-epoxy-1,2-dihydrophenyl)acetyl-CoA  (intracellular)
   Genes: HBHAL_1806
   KEGG R09837

11. R09839 (MNXR61240_i)
   CoA + 3-oxo-5,6-dehydrosuberyl-CoA <=> acetyl-CoA(4-) + 2,3-didehydroadipoyl-CoA  (intracellular)
   Genes: HBHAL_1806
   KEGG R09839

Genes: HBHAL_2370, HBHAL_3276, HBHAL_3251, HBHAL_2144, HBHAL_1199, HBHAL_4870, HBHAL_1670, HBHAL_1806, HBHAL_1801, HBHAL_4278, HBHAL_4641